One subsystem of model (mjenior/Klebsiella_2021), a genome-scale metabolic model of Klebsiella pneumoniae subsp. pneumoniae MGH 78578: 4 reactions and 9 genes.
The model file names no subsystems; reactions are grouped by the subsystem or pathway that their identifiers have in BiGG, VMH, KEGG or MetaCyc, so a group may be only a fragment of its pathway.

reaction | equation | compartment | EC | gene rule | PMID
Acetyl-CoA carboxylase | Acetyl-CoA + ATP C10H12N5O13P3 + Bicarbonate => ADP C10H12N5O10P2 + H+ + Malonyl CoA C24H33N7O19P3S + Phosphate | cytosol | 6.4.1.2 | accD [KPN_02706] and accC [KPN_03665] and accA [KPN_00198] and accB [KPN_03664] | -
Malonyl-CoA-ACP transacylase | Acyl carrier protein + Malonyl CoA C24H33N7O19P3S => Coenzyme A + Malonyl-[acyl-carrier protein] | cytosol | 2.3.1.85, 2.3.1.86, 2.3.1.0, 2.3.1.39, 2.3.1.- | acpP [KPN_01092] and fabD [KPN_01090] | -
Beta-ketoacyl-ACP synthase | Acetyl-ACP + H+ + Malonyl-[acyl-carrier protein] => Acyl carrier protein + Acetoacetyl-ACP + CO2 | cytosol | 2.3.1.180, 2.3.1.85, 2.3.1.86, 2.3.1.179, 2.3.1.-, 2.3.1.41 | fabF [KPN_01093] or fabB [KPN_02713] | -
Acetyl-CoA ACP transacylase | Acyl carrier protein + Acetyl-CoA => Acetyl-ACP + Coenzyme A | cytosol | 2.3.1.180, 2.3.1.85, 2.3.1.86, 2.3.1.179, 2.3.1.-, 2.3.1.38, 2.3.1.41 | acpP [KPN_01092] and fabH [KPN_01089] | -

Subsystem: Membrane Lipid Metabolism